One subsystem of SRR9220185.asm1 (Gibbons-Lab/2021_microbiome_course_data), a genome-scale metabolic model of an organism or community that the file does not name: 3 reactions and 3 genes.
The model file names no subsystems; reactions are grouped by the subsystem or pathway that their identifiers have in BiGG, VMH, KEGG or MetaCyc, so a group may be only a fragment of its pathway.

- ATP + Deamino-NAD+ + L-Glutamine + H2O -> AMP + L-Glutamate + H+ + NAD+ + Diphosphate in the cytosol. Nicotinate-mononucleotide adenylyltransferase (EC 6.3.5.1), encoded by k141_14_14.
- Phosphate + N Ribosylnicotinamide <-> H+ + Nicotinamide + Alpha-D-Ribose 1-phosphate in the cytosol. Purine nucleoside phosphorylase (EC 2.4.2.1), encoded by k141_6_14 or k141_6_15.
- H+ + Nicotinate + Alpha-D-Ribose 1-phosphate -> Nicotinate D-ribonucleoside + Phosphate in the cytosol. Nucleotide phosphatase (EC 2.4.2.1), encoded by k141_6_14.

Genes: k141_14_14, k141_6_14, k141_6_15

Subsystem: NAD Metabolism